Cardiolipin Biosynthesis CL(i-13:0/18:2(9Z,11Z)/a-15:0/i-16:0) (SMP0054984, PW055892)

Organism: Homo sapiens
Category: Disease

Reactions and transport:
1. NADH + Dihydroxyacetone phosphate + Hydrogen Ion => NAD + Glycerol 3-phosphate; catalyst: Glycerol-3-phosphate dehydrogenase [NAD(+)], cytoplasmic (GPD1)
2. Isotridecanoyl-CoA + Glycerol 3-phosphate => Coenzyme A + LPA(i-13:0/0:0); catalyst: Glycerol-3-phosphate acyltransferase 1, mitochondrial (GPAM)
3. LPA(i-13:0/0:0) + (9Z,11Z)-Octadecadienoyl-CoA => PA(i-13:0/18:2(9Z,11Z)) + Coenzyme A; catalyst: 1-acyl-sn-glycerol-3-phosphate acyltransferase epsilon (AGPAT5)
4. PA(i-13:0/18:2(9Z,11Z)) + Cytidine triphosphate => CDP-DG(i-13:0/18:2(9Z,11Z)) + Pyrophosphate; catalyst: Phosphatidate cytidylyltransferase 2 (CDS2); EC 2.7.7.41
5. CDP-DG(i-13:0/18:2(9Z,11Z)) + Glycerol 3-phosphate => Cytidine monophosphate + PGP(i-13:0/18:2(9Z,11Z)); catalyst: CDP-diacylglycerol--glycerol-3-phosphate 3-phosphatidyltransferase, mitochondrial (PGS1); EC 2.7.8.5
6. Water + PGP(i-13:0/18:2(9Z,11Z)) => PG(i-13:0/18:2(9Z,11Z)) + Phosphate; catalyst: Phosphatidylglycerophosphatase and protein-tyrosine phosphatase 1 (PTPMT1)
7. PG(i-13:0/18:2(9Z,11Z)) + CDP-DG(a-15:0/i-16:0) => Cytidine monophosphate + CL(i-13:0/18:2(9Z,11Z)/a-15:0/i-16:0); catalyst: Cardiolipin synthase (CRLS1)

Linked pathways:
Glycolysis via Dihydroxyacetone phosphate

Proteins:
Phosphatidate cytidylyltransferase 2 (CDS2, O95674); Cardiolipin synthase (CRLS1, Q9UJA2); CDP-diacylglycerol--glycerol-3-phosphate 3-phosphatidyltransferase, mitochondrial (PGS1, Q32NB8); Glycerol-3-phosphate acyltransferase 1, mitochondrial (GPAM, Q9HCL2); Glycerol-3-phosphate dehydrogenase [NAD(+)], cytoplasmic (GPD1, P21695); Phosphatidylglycerophosphatase and protein-tyrosine phosphatase 1 (PTPMT1, Q8WUK0); 1-acyl-sn-glycerol-3-phosphate acyltransferase epsilon (AGPAT5, Q9NUQ2)

Metabolites:
(9Z,11Z)-Octadecadienoyl-CoA; CDP-DG(a-15:0/i-16:0); CDP-DG(i-13:0/18:2(9Z,11Z)); CL(i-13:0/18:2(9Z,11Z)/a-15:0/i-16:0); Coenzyme A; Cytidine monophosphate; Cytidine triphosphate; Dihydroxyacetone phosphate; Glycerol 3-phosphate; Hydrogen Ion; Isotridecanoyl-CoA; LPA(i-13:0/0:0); NAD; NADH; PA(i-13:0/18:2(9Z,11Z)); PG(i-13:0/18:2(9Z,11Z)); PGP(i-13:0/18:2(9Z,11Z)); Phosphate; Pyrophosphate; Water

Summary:
Cardiolipin (CL) is an important component of the inner mitochondrial membrane where it constitutes about 20% of the total lipid composition. It is essential for the optimal function of numerous enzymes that are involved in mitochondrial energy metabolism. (Wikipedia) Cardiolipin biosynthesis occurs mainly in the mitochondria, but there also exists an alternative synthesis route for CDP-diacylglycerol that takes place in the endoplasmic reticulum. This second route may supplement this pathway. All membrane-localized enzymes are coloured dark green in the image. First, dihydroxyacetone phosphate (or glycerone phosphate) from glycolysis is used by the cytosolic enzyme glycerol-3-phosphate dehydrogenase [NAD(+)] to synthesize sn-glycerol 3-phosphate. Second, the mitochondrial outer membrane enzyme glycerol-3-phosphate acyltransferase esterifies an acyl-group to the sn-1 position of sn-glycerol 3-phosphate to form 1-acyl-sn-glycerol 3-phosphate (lysophosphatidic acid or LPA). Third, the enzyme 1-acyl-sn-glycerol-3-phosphate acyltransferase converts LPA into phosphatidic acid (PA or 1,2-diacyl-sn-glycerol 3-phosphate) by esterifying an acyl-group to the sn-2 position of the glycerol backbone. PA is then transferred to the inner mitochondrial membrane to continue cardiolipin synthesis. Fourth, magnesium-dependent phosphatidate cytidylyltransferase catalyzes the conversion of PA into CDP-diacylglycerol. Fifth, CDP-diacylglycerol--glycerol-3-phosphate 3-phosphatidyltransferase synthesizes phosphatidylglycerophosphate (PGP). Sixth, phosphatidylglycerophosphatase and protein-tyrosine phosphatase dephosphorylates PGP to form phosphatidylglycerol (PG). Last, cardiolipin synthase catalyzes the synthesis of cardiolipin by transferring a phosphatidyl group from a second CDP-diacylglycerol to PG. It requires a divalent metal cation cofactor. Newly synthesized cardiolipins undergo remodeling, a process carried out by the enzyme tafazzin. A mutated tafazzin gene disrupts this post-synthetic remodeling and causes Barth syndrome (BTHS), an X-linked human disease (PMID: 16973164). BTHS patients seem to lack acyl specificity and consequently, many potential cardiolipin species can exist (PMID: 16226238).

References:
PMID 16678169, PMID 21173190, PMID 22409430, PMID 18238778, PMID 16460752, PMID 24549054, PMID 7772607, PMID 14702039, PMID 17974005